A KEGG organism pathway
Organism: Variovorax sp. PAMC28562 (Prokaryotes > Bacteria > Betaproteobacteria > Variovorax)
Genes are placed on KEGG's reference pathway by orthology. The organism may not use every step.

[Reaction sequence 1]
1) Acetyl-CoA + Oxaloacetate <=> Citrate. Citrate + CoA <=> Acetyl-CoA + H2O + Oxaloacetate (R00351, EC 2.3.3.1). Catalysed by citrate synthase: gltA (H7F36_21645).
2) Citrate <=> cis-Aconitate. Citrate <=> cis-Aconitate + H2O (R01325, EC 4.2.1.3). Catalysed by aconitate hydratase 2 / 2-methylisocitrate dehydratase: H7F36_21595; aconitate hydratase A / 2-methylisocitrate dehydratase: H7F36_21560.
3) cis-Aconitate <=> Isocitrate. Isocitrate <=> cis-Aconitate + H2O (R01900, EC 4.2.1.3). Catalysed by aconitate hydratase 2 / 2-methylisocitrate dehydratase: H7F36_21595; aconitate hydratase A / 2-methylisocitrate dehydratase: H7F36_21560.
4) Isocitrate => Glyoxylate. Isocitrate <=> Succinate + Glyoxylate (R00479, EC 4.1.3.1). Catalysed by isocitrate/methylisocitrate lyase: aceA (H7F36_20810).
5) Acetyl-CoA + Glyoxylate <=> (S)-Malate. (S)-Malate + CoA <=> Acetyl-CoA + H2O + Glyoxylate (R00472, EC 2.3.3.9). Catalysed by malate synthase: H7F36_03555.
6) (S)-Malate <=> Oxaloacetate. (S)-Malate + NAD+ <=> Oxaloacetate + NADH + H+ (R00342, EC 1.1.1.37). Catalysed by malate dehydrogenase: H7F36_21610.

[Reaction sequence 2 (genes listed for only part of it)]
1) D-Ribulose 1,5-bisphosphate => 2-Phosphoglycolate + 3-Phospho-D-glycerate. Reaction R03140. No gene is listed for this step.
2) 2-Phosphoglycolate => Glycolate. 2-Phosphoglycolate + H2O <=> Glycolate + Orthophosphate (R01334, EC 3.1.3.18). Catalysed by phosphoglycolate phosphatase: gph (H7F36_00840), H7F36_21870.
3) Glycolate + Oxygen <=> Glyoxylate + Hydrogen peroxide (R00475, EC 1.1.3.15). Catalysed by glycolate dehydrogenase FAD-linked subunit: H7F36_07430, H7F36_17405; glycolate dehydrogenase FAD-binding subunit: glcE (H7F36_06420); glycolate dehydrogenase iron-sulfur subunit: glcF (H7F36_06425).
4) Hydrogen peroxide => Oxygen. 2 Hydrogen peroxide <=> Oxygen + 2 H2O (R00009, EC 1.11.1.6). Catalysed by catalase: H7F36_03340, H7F36_11205, H7F36_20060.
5) From the product of step 3: Glyoxylate + L-Glutamate => 2-Oxoglutarate + Glycine. Glycine + 2-Oxoglutarate <=> Glyoxylate + L-Glutamate (R00372, EC 2.6.1.44, 2.6.1.-). Catalysed by alanine-glyoxylate transaminase / serine-glyoxylate transaminase / serine-pyruvate transaminase: H7F36_17690; 2-aminoadipate transaminase: H7F36_02530, H7F36_18900.
Alternative to step 5: Glyoxylate => Glycine. L-Alanine + Glyoxylate <=> Pyruvate + Glycine (R00369, EC 2.6.1.44, 2.6.1.-). Catalysed by alanine-glyoxylate transaminase / serine-glyoxylate transaminase / serine-pyruvate transaminase: H7F36_17690; 2-aminoadipate transaminase: H7F36_02530, H7F36_18900.
6) Glycine => L-Serine. 5,10-Methylenetetrahydrofolate + Glycine + H2O <=> Tetrahydrofolate + L-Serine (R00945, EC 2.1.2.1). Catalysed by glycine hydroxymethyltransferase: H7F36_19725.
7) L-Serine + Glyoxylate <=> Hydroxypyruvate + Glycine (R00588, EC 2.6.1.45). Catalysed by alanine-glyoxylate transaminase / serine-glyoxylate transaminase / serine-pyruvate transaminase: H7F36_17690.
8) Hydroxypyruvate => D-Glycerate. D-Glycerate + NAD+ <=> Hydroxypyruvate + NADH + H+ (R01388, EC 1.1.1.81). Catalysed by glyoxylate/hydroxypyruvate/2-ketogluconate reductase: H7F36_17270, H7F36_21205; glyoxylate/hydroxypyruvate reductase: H7F36_01045, H7F36_02260, H7F36_05165. Alternatively: D-Glycerate + NADP+ <=> Hydroxypyruvate + NADPH + H+ (R01392, EC 1.1.1.79, 1.1.1.81). Catalysed by glyoxylate/hydroxypyruvate/2-ketogluconate reductase: H7F36_17270, H7F36_21205; glyoxylate/hydroxypyruvate reductase: H7F36_01045, H7F36_02260, H7F36_05165.
9) D-Glycerate => 3-Phospho-D-glycerate. Reaction R01514. No gene is listed for this step.
10) From the product of step 7: Glycine => Ammonia. Glycine + Tetrahydrofolate + NAD+ <=> 5,10-Methylenetetrahydrofolate + Ammonia + CO2 + NADH + H+ (R01221, EC 1.4.1.27). Catalysed by glycine cleavage system P protein (glycine dehydrogenase): gcvP (H7F36_14695); dihydrolipoyl dehydrogenase: lpdA (H7F36_20265), lpdA (H7F36_20325); glycine cleavage system T protein (aminomethyltransferase): gcvT (H7F36_14705); glycine cleavage system H protein: gcvH (H7F36_14700).

[Reaction sequence 3 (genes listed for only part of it)]
1) Propanoyl-CoA => (S)-Methylmalonyl-CoA. ATP + Propanoyl-CoA + HCO3- <=> ADP + Orthophosphate + (S)-Methylmalonyl-CoA (R01859, EC 6.4.1.3). Catalysed by propionyl-CoA carboxylase alpha subunit: accC (H7F36_20460); propionyl-CoA carboxylase beta subunit: H7F36_20465; acetyl-CoA/propionyl-CoA/long-chain acyl-CoA carboxylase, biotin carboxylase, biotin carboxyl carrier protein: H7F36_13180.
2) (S)-Methylmalonyl-CoA => (R)-Methylmalonyl-CoA. Reaction R02765. No gene is listed for this step.
3) (R)-Methylmalonyl-CoA <=> Succinyl-CoA (R00833, EC 5.4.99.2). Catalysed by methylmalonyl-CoA mutase: scpA (H7F36_20475).

[Further reactions]
Acetyl-CoA => Acetoacetyl-CoA. 2 Acetyl-CoA <=> CoA + Acetoacetyl-CoA (R00238, EC 2.3.1.9). Catalysed by acetyl-CoA C-acetyltransferase: H7F36_02325, H7F36_07870, H7F36_20560, H7F36_20925.
Acetoacetyl-CoA => (R)-3-Hydroxybutanoyl-CoA. (R)-3-Hydroxybutanoyl-CoA + NADP+ <=> Acetoacetyl-CoA + NADPH + H+ (R01977, EC 1.1.1.36). Catalysed by acetoacetyl-CoA reductase: phbB (H7F36_20525).
Formate <=> CO2. Formate + NAD+ <=> H+ + CO2 + NADH (R00519, EC 1.17.1.9). Catalysed by formate dehydrogenase major subunit: fdnG (H7F36_10760), fdhF (H7F36_11945); formate dehydrogenase iron-sulfur subunit: fdxH (H7F36_10755), H7F36_11950; formate dehydrogenase subunit delta: H7F36_11940; formate dehydrogenase subunit gamma: H7F36_10750, H7F36_11955.
Glycolate <=> Glyoxylate. Glycolate + NADP+ <=> Glyoxylate + NADPH + H+ (R00465, EC 1.1.1.79). Catalysed by glyoxylate/hydroxypyruvate/2-ketogluconate reductase: H7F36_17270, H7F36_21205; glyoxylate/hydroxypyruvate reductase: H7F36_01045, H7F36_02260, H7F36_05165.
Glycolate => Glyoxylate. Glycolate + Acceptor <=> Glyoxylate + Reduced acceptor (R00476, EC 1.1.99.14). Catalysed by glycolate dehydrogenase FAD-linked subunit: H7F36_07430, H7F36_17405; glycolate dehydrogenase FAD-binding subunit: glcE; glycolate dehydrogenase iron-sulfur subunit: glcF.
D-Glycerate <=> 2-Hydroxy-3-oxopropanoate. D-Glycerate + NAD+ <=> 2-Hydroxy-3-oxopropanoate + NADH + H+ (R01745, EC 1.1.1.60). Catalysed by 2-hydroxy-3-oxopropionate reductase: H7F36_15965.
D-Glycerate <=> 2-Hydroxy-3-oxopropanoate. D-Glycerate + NADP+ <=> 2-Hydroxy-3-oxopropanoate + NADPH + H+ (R01747, EC 1.1.1.60). Catalysed by 2-hydroxy-3-oxopropionate reductase: H7F36_15965.
D-Glycerate => 2-Phospho-D-glycerate. D-Glycerate + ATP <=> 2-Phospho-D-glycerate + ADP (R08572, EC 2.7.1.165). Catalysed by glycerate 2-kinase: H7F36_11140.
Acetate => Acetyl-CoA. ATP + Acetate + CoA <=> AMP + Diphosphate + Acetyl-CoA (R00235, EC 6.2.1.1). Catalysed by acetyl-CoA synthetase: acs (H7F36_19105).
4-Hydroxy-2-oxoglutarate <=> Pyruvate + Glyoxylate (R00470, EC 4.1.3.42). Catalysed by 2-dehydro-3-deoxyphosphogluconate aldolase / (4S)-4-hydroxy-2-oxoglutarate aldolase: eda (H7F36_12810).
N-Formylderivatives => Formate. Formamide + H2O <=> Formate + Ammonia (R00524, EC 3.5.1.49). Catalysed by formamidase: H7F36_06610, H7F36_20005.
N-Formylderivatives => Formate. N-Formyl-L-glutamate + H2O <=> Formate + L-Glutamate (R00525, EC 3.5.1.68). Catalysed by N-formylglutamate deformylase: hutG (H7F36_06260).
N-Formylderivatives => Formate. 10-Formyltetrahydrofolate + H2O <=> Formate + Tetrahydrofolate (R00944, EC 3.5.1.10). Catalysed by formyltetrahydrofolate deformylase: purU (H7F36_07435).
N-Formylderivatives => Formate. L-Formylkynurenine + H2O <=> Formate + L-Kynurenine (R01959, EC 3.5.1.9). Catalysed by arylformamidase: kynB (H7F36_21500).
meso-Tartaric acid <=> 2-Hydroxy-3-oxosuccinate. meso-Tartaric acid + NAD+ <=> 2-Hydroxy-3-oxosuccinate + NADH + H+ (R02545, EC 1.1.1.93). Catalysed by tartrate dehydrogenase/decarboxylase / D-malate dehydrogenase: H7F36_14295, H7F36_21155.
(R,R)-Tartaric acid <=> 2-Hydroxy-3-oxosuccinate. (R,R)-Tartaric acid + NAD+ <=> 2-Hydroxy-3-oxosuccinate + NADH + H+ (R06180, EC 1.1.1.93). Catalysed by tartrate dehydrogenase/decarboxylase / D-malate dehydrogenase: H7F36_14295, H7F36_21155.

Name of this pathway: Glyoxylate and dicarboxylate metabolism - Variovorax sp. PAMC28562
KEGG pathway vax00630
Class: Metabolism > Carbohydrate metabolism

[Modules complete in this genome]
Glyoxylate cycle (M00012)
Glycine cleavage system (M00621)
